model_lp7 (SystemsBioinformatics/pub-data): Nicotinate and nicotinamide metabolism
Organism: Lactiplantibacillus plantarum WCFS1
19 reactions and 17 genes.

1. R11049 (5-(N-Methyl-4,5-dihydro-1H-pyrrol-2-yl)pyridin-2-ol+H2O<=>6-Hydroxypseudooxynicotine) (007624)
   5-(N-Methyl-4,5-dihydro-1H-pyrrol-2-yl)pyridin-2-ol + H2O ⇌ 6-Hydroxypseudooxynicotine  (C 00001)
   KEGG R11049

2. R11176 (N-Methylmyosmine+H2O<=>Pseudooxynicotine) (007017)
   N-Methylmyosmine + H2O ⇌ Pseudooxynicotine  (C 00001)
   KEGG R11176

3. R00104 (ATP+NAD+<=>ADP+NADP+) (003512)
   NAD+ + ATP ⇌ NADP+ + ADP  (C 00001)
   Genes: lp_2222
   KEGG R00104

4. R00103 (NAD++H2O<=>AMP+NicotinamideD-ribonucleotide) (003510)
   NAD+ + H2O ⇌ Nicotinamide D-ribonucleotide + AMP  (C 00001)
   Genes: lp_3123 or lp_2922
   KEGG R00103

5. R02322 (NicotinamideD-ribonucleotide+H2O<=>NicotinateD-ribonucleotide+Ammonia) (001022)
   Nicotinamide D-ribonucleotide + H2O ⇌ Nicotinate D-ribonucleotide + Ammonia  (C 00001)
   Genes: lp_2302
   KEGG R02322

6. R03346 (NicotinateD-ribonucleotide+H2O<=>NicotinateD-ribonucleoside+Orthophosphate) (002569)
   Nicotinate D-ribonucleotide + H2O ⇌ Nicotinate D-ribonucleoside + Orthophosphate  (C 00001)
   Genes: lp_2056 or lp_2237
   KEGG R03346

7. R02295 (NicotinateD-ribonucleoside+Orthophosphate<=>Nicotinate+alpha-D-Ribose1-phosphate+H+) (001096)
   Nicotinate D-ribonucleoside + Orthophosphate ⇌ alpha-D-Ribose 1-phosphate + Nicotinate + H+  (C 00001)
   Genes: lp_0125
   KEGG R02295

8. R02294 (Nicotinamide-beta-riboside+Orthophosphate<=>Nicotinamide+alpha-D-Ribose1-phosphate) (001093)
   Nicotinamide-beta-riboside + Orthophosphate ⇌ alpha-D-Ribose 1-phosphate + Nicotinamide  (C 00001)
   Genes: lp_0125
   KEGG R02294

9. R01273 (Nicotinamide-beta-riboside+H2O<=>Nicotinamide+D-Ribose) (004914)
   Nicotinamide-beta-riboside + H2O ⇌ D-Ribose + Nicotinamide  (C 00001)
   Genes: lp_3615 or lp_0363 or lp_2825 or lp_2591
   KEGG R01273

10. R01724 (NicotinateD-ribonucleotide+Diphosphate+ADP+Orthophosphate<=>Nicotinate+5-Phospho-alpha-D-ribose1-diphosphate+ATP+H2O+H+) (006957)
   Diphosphate + Nicotinate D-ribonucleotide + ADP + Orthophosphate ⇌ 5-Phospho-alpha-D-ribose 1-diphosphate + Nicotinate + ATP + H2O + H+  (C 00001)
   Genes: lp_0565 or lp_2771
   KEGG R01724

11. R03005 (ATP+NicotinateD-ribonucleotide<=>Diphosphate+Deamino-NAD+) (010133)
   Nicotinate D-ribonucleotide + ATP ⇌ Deamino-NAD+ + Diphosphate  (C 00001)
   Genes: lp_1530
   KEGG R03005

12. R03004 (Deamino-NAD++H2O<=>AMP+NicotinateD-ribonucleotide) (010060)
   Deamino-NAD+ + H2O ⇌ AMP + Nicotinate D-ribonucleotide  (C 00001)
   Genes: lp_3123 or lp_2922
   KEGG R03004

13. R00189 (ATP+Deamino-NAD++Ammonia<=>AMP+Diphosphate+NAD+) (003609)
   Deamino-NAD+ + Ammonia + ATP ⇌ AMP + NAD+ + Diphosphate  (C 00001)
   Genes: lp_0566
   KEGG R00189

14. R00137 (ATP+NicotinamideD-ribonucleotide<=>Diphosphate+NAD+) (003724)
   Nicotinamide D-ribonucleotide + ATP ⇌ NAD+ + Diphosphate  (C 00001)
   Genes: lp_1530 or lp_1531
   KEGG R00137

15. R02323 (NicotinamideD-ribonucleotide+H2O<=>Nicotinamide-beta-riboside+Orthophosphate) (000973)
   Nicotinamide D-ribonucleotide + H2O ⇌ Nicotinamide-beta-riboside + Orthophosphate  (C 00001)
   Genes: lp_2237 or lp_2056
   KEGG R02323

16. R07947 (2,6-Dihydroxypseudooxynicotine<=>2,6-Dihydroxy-N-methylmyosmine+H2O) (006644)
   2,6-Dihydroxypseudooxynicotine ⇌ 2,6-Dihydroxy-N-methylmyosmine + H2O  (C 00001)
   KEGG R07947

17. R07948 (22,3,6-Trihydroxypyridine+2Oxygen<=>Bluepigment+2Hydrogenperoxide) (006656)
   2 2,3,6-Trihydroxypyridine + 2 Oxygen ⇌ Blue pigment + 2 Hydrogen peroxide  (C 00001)
   KEGG R07948

18. R00713 (Succinatesemialdehyde+NAD++H2O<=>Succinate+NADH+H+) (010931)
   NAD+ + Succinate semialdehyde + H2O ⇌ Succinate + H+ + NADH  (C 00001)
   Genes: lp_3092
   KEGG R00713

19. R00714 (Succinatesemialdehyde+NADP++H2O<=>Succinate+NADPH+H+) (010924)
   NADP+ + Succinate semialdehyde + H2O ⇌ NADPH + Succinate + H+  (C 00001)
   Genes: lp_3092
   KEGG R00714